AGORA2 Escherichia coli p0305293 9: CoA synthesis
Organism: Escherichia coli p0305293 9
12 reactions and 10 genes.

1. 3-methyl-2-oxobutanoate hydroxymethyltransferase (MOHMT), EC 2.1.2.11
   3-methyl-2-oxobutanoate + H2O + 5,10-Methylenetetrahydrofolate -> 2-Dehydropantoate + 5,6,7,8-Tetrahydrofolate  (cytosol)
   Genes: 1116097.3.125.peg

2. 2-dehydropantoate 2-reductase (DPR), EC 1.1.1.169
   2-Dehydropantoate + H+ + NADPH -> NADP+ + (R)-Pantoate  (cytosol)
   Genes: 1116097.3.405.peg

3. pantothenate synthase (PANTS), EC 6.3.2.1
   beta-alanine + ATP + (R)-Pantoate -> AMP + H+ + (R)-Pantothenate + Diphosphate  (cytosol)
   Genes: 1116097.3.124.peg

4. Pantothenate Kinase (PNTK), EC 2.7.1.33
   ATP + (R)-Pantothenate -> D-4-Phosphopantothenate + ADP + H+  (cytosol)
   Genes: 1116097.3.200_7.peg

5. Phosphopantothenate-Cysteine Ligase (PPNCL3), EC 6.3.2.-, 6.3.2.5
   D-4-Phosphopantothenate + ATP + L-cysteine -> N-((R)-4-Phosphopantothenoyl)-L-cysteine + AMP + H+ + Diphosphate  (cytosol)
   Genes: ECP03052939_RS19210

6. Phosphopantothenoylcysteine Decarboxylase (PPCDC), EC 4.1.1.36
   N-((R)-4-Phosphopantothenoyl)-L-cysteine + H+ -> CO2 + Pantetheine 4-phosphate  (cytosol)
   Genes: 1116097.3.3732.peg

7. Phosphopantetheine Adenylyltransferase (Ec 2.7.7.3) (PTPAT)
   ATP + H+ + Pantetheine 4-phosphate -> Dephospho-CoA + Diphosphate  (cytosol)
   Genes: 1116097.3.3727_15.peg

8. Dephospho Coenzyme A Kinase (DPCOAK), EC 2.7.1.24
   ATP + Dephospho-CoA -> ADP + CoA + H+  (cytosol)
   Genes: 1116097.3.95_12.peg

9. ATP:Pantothenate 4-Phosphotransferase (r0578), EC 2.7.1.33
   ATP + pantetheine <-> ADP + H+ + Pantetheine 4-phosphate  (cytosol)
   Genes: 1116097.3.200_7.peg

10. (R)-4-Phosphopantothenate:L-Cysteine Ligase Ec:6.3.2.5 (r0671)
   D-4-Phosphopantothenate + CTP + L-cysteine -> N-((R)-4-Phosphopantothenoyl)-L-cysteine + CMP + H+ + Diphosphate  (cytosol)
   Genes: 1116097.3.3732.peg

11. acyl-carrier protein synthase (ACPS1), EC 2.7.8.7
   apoprotein + CoA -> acyl carrier protein + H+ + adenosine 3,5-bismonophosphate(4-)  (cytosol)
   Genes: ECP03052939_RS13585

12. [acyl-carrier-protein] phosphodiesterase (ACPpds), EC 3.1.4.14
   acyl carrier protein + H2O -> apoprotein + H+ + Pantetheine 4-phosphate  (cytosol)
   Genes: ECP03052939_RS01985